Inorganic Ion Transport and Metabolism in an organism or community that the file does not name
Subsystem of A_putredinis (behzadk/ParaGEM), a genome-scale metabolic model of an organism or community that the file does not name. It holds 14 reactions and 11 genes.
The model file names no subsystems; reactions are grouped by the subsystem or pathway that their identifiers have in BiGG, VMH, KEGG or MetaCyc, so a group may be only a fragment of its pathway.

reaction | equation | compartment | EC | gene rule | PMID
Cadmium (+2) transport in via permease (no H+) | Cadmium [periplasm] → Cadmium [cytosol] | several | - | EDS03953_1 | -
Chloride transport out via proton antiport (2:1) (periplasm) | H+ [cytosol] + 2 Chloride [periplasm] → 2 Chloride [cytosol] + H+ [periplasm] | several | - | EDS03554_1 | -
Cobalt transport in via permease (no H+) | Co2+ [periplasm] → Co2+ [cytosol] | several | - | EDS03953_1 | -
Copper transport in via permease (no H+) | Cu2+ [periplasm] → Cu2+ [cytosol] | several | - | EDS03953_1 | -
Iron (II) transport via ABC system (periplasm) | ATP [cytosol] + H2O [cytosol] + Fe2+ [periplasm] → ADP [cytosol] + Fe2+ [cytosol] + H+ [cytosol] + Phosphate [cytosol] | several | - | EDS02253_1 or EDS04472_1 | -
Iron (+2) transport in via permease (no H+) | Fe2+ [periplasm] → Fe2+ [cytosol] | several | - | EDS03953_1 | -
Potassium transport in via proton symport (periplasm) | H+ [periplasm] + Potassium [periplasm] → H+ [cytosol] + Potassium [cytosol] | several | - | EDS04217_1 | -
Magnesium (Mg+2) transport in/out via proton antiport (periplasm) | 2 H+ [cytosol] + Magnesium [periplasm] ⇌ Magnesium [cytosol] + 2 H+ [periplasm] | several | - | - | -
Magnesium (Mg+2) ABC transporter (ubtake, periplasm) | ATP [cytosol] + H2O [cytosol] + Magnesium [periplasm] → ADP [cytosol] + H+ [cytosol] + Magnesium [cytosol] + Phosphate [cytosol] | several | 3.6.3.2 | EDS03466_1 or EDS03893_1 | -
Sodium proton antiporter (H:NA is 2) (periplasm) | Sodium [cytosol] + 2 H+ [periplasm] → 2 H+ [cytosol] + Sodium [periplasm] | several | - | EDS03444_1 | -
Sodium transport out via proton antiport (cytoplasm to periplasm) | Sodium [cytosol] + H+ [periplasm] → H+ [cytosol] + Sodium [periplasm] | several | - | EDS02147_1 or EDS04172_1 | -
Ammonia reversible transport (periplasm) | Ammonium [periplasm] ⇌ Ammonium [cytosol] | several | - | none (spontaneous) | -
Zinc (Zn+2) ABC transporter, efflux (periplasm) | ATP [cytosol] + H2O [cytosol] + Zinc [cytosol] → ADP [cytosol] + H+ [cytosol] + Phosphate [cytosol] + Zinc [periplasm] | several | 3.6.3.5 | EDS03902_1 | -
Zinc transport in via permease (no H+) | Zinc [periplasm] → Zinc [cytosol] | several | - | EDS03953_1 | -

Genes: EDS03953_1, EDS03554_1, EDS02253_1, EDS04472_1, EDS04217_1, EDS03466_1, EDS03893_1, EDS03444_1, EDS02147_1, EDS04172_1, EDS03902_1